One subsystem of KBase model GCF_000009145.1, a genome-scale metabolic model of Nitrosomonas europaea ATCC 19718: 3 reactions and 3 genes.
The model file names no subsystems; reactions are grouped by the subsystem or pathway that their identifiers have in BiGG, VMH, KEGG or MetaCyc, so a group may be only a fragment of its pathway.

reaction | equation | compartment | EC | gene rule | PMID
(S)-3-Hydroxybutanoyl-CoA:NAD+ oxidoreductase | NAD + (S)-3-Hydroxybutyryl-CoA <=> NADH + H+ + Acetoacetyl-CoA | cytosol | 1.1.1.211, 1.1.1.35 | ALW85_RS07985 | -
Acetyl-CoA:acetyl-CoA C-acetyltransferase | 2 Acetyl-CoA <=> CoA + Acetoacetyl-CoA | cytosol | 2.3.1.9 | (ALW85_RS07980 and ALW85_RS11820) or (ALW85_RS07980 and ALW85_RS11820) | -
(S)-3-Hydroxybutanoyl-CoA hydro-lyase | (S)-3-Hydroxybutyryl-CoA <=> H2O + Crotonyl-CoA | cytosol | 4.2.1.-, 4.2.1.17, 4.2.1.55 | ALW85_RS07985 | -

Subsystem: Fatty Acid Degradation